Path2Models BMID000000142127: Ether lipid metabolism
Organism: Tetrapisispora blattae (strain ATCC 34711 / CBS 6284 / DSM 70876 / NBRC 10599 / NRRL Y-10934 / UCD 77-7)
9 reactions and 7 genes.
The model assigns no subsystems; reactions are grouped by the KEGG pathway of their KEGG reaction, so a group may be only a fragment of its pathway. Arrows are two-way because the pipeline did not curate directions.

reaction | equation | compartment | EC | gene rule | PMID
R04360 | H(+) + NADPH + O-alkylglycerone phosphate <-> NADP(+) + 1-alkyl-sn-glycerol 3-phosphate | intracellular | 1.1.1.101 | AYR1 | -
1-Alkyl-2-acetyl-sn-glycero-3-phosphocholine acetohydrolase | H(+) + 1-alkyl-sn-glycero-3-phosphocholine + acetate <-> 1-alkyl-2-acetyl-sn-glycero-3-phosphocholine + H2O | intracellular | 3.1.1.47 | PAC1 or ALE1 | -
Acetyl-CoA:1-alkyl-sn-glycero-3-phosphocholine 2-O-acetyltransferase | 1-alkyl-sn-glycero-3-phosphocholine + acetyl-CoA(4-) <-> CoA + 1-alkyl-2-acetyl-sn-glycero-3-phosphocholine | intracellular | 2.3.1.67 | ALE1 or PAC1 | -
Plasmanylcholine 2-acylhydrolase | 1-alkyl-sn-glycero-3-phosphocholine + fatty acid anion <-> 2-acyl-1-alkyl-sn-glycero-3-phosphocholine + H2O | intracellular | 3.1.1.4 | TGL4 or TBLA0I01620 | -
Acyl-CoA:1-alkyl-sn-glycero-3-phosphocholine O-acyltransferase | 1-alkyl-sn-glycero-3-phosphocholine + acyl-CoA <-> CoA + 2-acyl-1-alkyl-sn-glycero-3-phosphocholine | intracellular | 2.3.1.23, 2.3.1.63 | TGL4 or TBLA0I01620 | -
1-Alkyl-2-acyl-sn-glycero-3-phosphate phosphohydrolase | H2O + 2-Acyl-1-alkyl-sn-glycero-3-phosphate <-> 2 H(+) + phosphate + 1-alkyl-2-acyl-sn-glycerol | intracellular | 3.1.3.4 | PAH1 | -
Plasmenylethanolamine 2-acylhydrolase | 1-(alk-1-enyl)-sn-glycero-3-phosphoethanolamine + fatty acid anion <-> 1-(alk-1-enyl)-2-acyl-sn-glycero-3-phosphoethanolamine + H2O | intracellular | 3.1.1.4 | TGL4 or TBLA0I01620 | -
R07385 | H(+) + 1-(alk-1-enyl)-2-acyl-sn-glycero-3-phosphoethanolamine + H2O <-> ethanolamine + 2-Acyl-1-(1-alkenyl)-sn-glycero-3-phosphate | intracellular | 3.1.4.4 | SPO14 | -
Acyl-CoA:1-alkenylglycerophosphoethanolamine O-acyltransferase | CoA + 1-(alk-1-enyl)-2-acyl-sn-glycero-3-phosphoethanolamine <-> acyl-CoA + 1-(alk-1-enyl)-sn-glycero-3-phosphoethanolamine | intracellular | 2.3.1.121 | TGL4 or TBLA0I01620 | -